EMBL GEMs Acidipropionibacterium jensenii DSM 20535: genome-scale metabolic model of Acidipropionibacterium jensenii DSM 20535
Built automatically with CarveMe from the RefSeq genome (Machado et al. 2018, PMID 30192979).

The model has 1383 reactions, 1001 metabolites and 683 genes. Metabolites by compartment: cytosol 713, periplasm 147, extracellular space 141.
The model file names no subsystems; reactions are grouped by the subsystem or pathway that their identifiers have in BiGG, VMH, KEGG or MetaCyc, so a group may be only a fragment of its pathway.

Subsystems (reactions, genes):
- Exchange and demand reactions: 144, 0
- Cofactor and Prosthetic Group Biosynthesis: 118, 98
- Transport, Inner Membrane: 105, 54
- Glycerophospholipid metabolism: 94, 14
- Transport: 90, 97
- Alternate Carbon Metabolism: 84, 60
- Nucleotide Salvage Pathway: 83, 44
- Cell Envelope Biosynthesis: 68, 35
- Transport, Outer Membrane Porin: 41, 1
- Inorganic Ion Transport and Metabolism: 34, 14
- Transport, extracellular: 33, 20
- Glycolysis / Gluconeogenesis: 24, 32
- Arginine and proline metabolism: 22, 19
- Purine and Pyrimidine Biosynthesis: 21, 25
- Tyrosine, Tryptophan, and Phenylalanine Metabolism: 19, 20
- Oxidative Phosphorylation: 18, 29
- Valine, leucine, and isoleucine metabolism: 17, 12
- Methionine Metabolism: 17, 14
- Reactions with no subsystem: 17, 8
- Membrane Lipid Metabolism: 16, 2
- Threonine and Lysine Metabolism: 13, 16
- Folate Metabolism: 13, 9
- Cysteine Metabolism: 12, 11
- Murein Recycling: 11, 3
- Citric Acid Cycle: 10, 13
- Histidine metabolism: 10, 11
- Glycine and Serine Metabolism: 10, 14
- Pentose phosphate pathway: 10, 12
- Pyruvate metabolism: 9, 10
- Membrane Metabolism: 9, 1
- Transport, Outer Membrane: 8, 1
- Alanine and Aspartate Metabolism: 8, 9
- Vitamins and Cofactor Biosynthesis: 6, 4
- Redox Metabolism: 6, 8
- Lysine metabolism: 6, 5
- Sterol Biosynthesis: 6, 3
- Central Metabolism: 6, 9
- Nucleotides and nucleic acids: 5, 1
- Nitrogen metabolism: 5, 5
- Carbohydrates and related molecules: 5, 3
- Nucleotide Metabolism: 4, 4
- TCA cycle: 4, 3
- Amino Acid Metabolism: 4, 5
- Pyrimidine metabolism: 4, 3
- Polyprenyl Metabolism: 4, 1
- Fatty acid activation: 4, 3
- Fatty Acid Metabolism: 4, 1
- Galactose metabolism: 4, 2
- Glutamate metabolism: 4, 5
- Glycine, serine, alanine, and threonine metabolism: 4, 3
- Amino acids and related molecules: 4, 2
- Starch and sucrose metabolism: 3, 3
- Aromatic Compound degradation: 3, 1
- Fatty acid synthesis: 3, 0
- Energy Metabolism: 3, 2
- Glyoxylate Metabolism: 3, 3
- Mannan Metabolism: 3, 1
- Murein Biosynthesis: 3, 2
- Anaplerotic Reactions: 3, 5
- Pentose and glucuronate interconversions: 3, 3
- PHAs Metabolism: 2, 0
- Thiamine metabolism: 2, 1
- Coenzymes and prosthetic groups: 2, 2
- Glycerolipid metabolism: 2, 4
- Purine metabolism: 2, 2
- Methylglyoxal Metabolism: 2, 4
- Membrane bioenergetics: 2, 1
- Riboflavin metabolism: 2, 2
- Respiratory chain: 2, 3
- Glucan Metabolism: 2, 1
- Glyoxylate and dicarboxylate metabolism: 2, 1
- Sugar Metabolism: 2, 2
- Biomass and maintenance functions: 2, 3
- Gluconeogenesis: 2, 3
- Respiration: 2, 2
- Cofactor Metabolism: 2, 2
- Xylan Metabolism: 2, 1
- Aromatic Compounds Degradation, B Ketoadipate pathway: 1, 0
- Benzoate degradation: 1, 1
- Aminosugars metabolism: 1, 1
- Carbohydrate Metabolism: 1, 1
- Alternate Carbon, Butanediol Metabolism: 1, 0
- Pyruvate Met: 1, 1
- Nucleotides: 1, 1
- IMP Biosynthesis: 1, 2
- Ubiquinone Biosynthesis: 1, 1
- Starch metabolism: 1, 1
- Alternate Carbon and Nitrogen source, Amines and Polyamines Metabolism: 1, 0
- Other function: 1, 1
- UTP/CTP de novo Synthesis: 1, 0
- Valine, leucine and isoleucine degradation: 1, 0
- Fatty Acid Degradation: 1, 1
- Glycine, serine and threonine metabolism: 1, 1
- One carbon pool by folate: 1, 2
- Glycogen Metabolism: 1, 1
- Lipids: 1, 0
- Butanoate metabolism: 1, 1
- Tyrosine metabolism: 1, 1
- Laminarine Metabolism: 1, 1
- Inositol phosphate metabolism: 1, 0
- 1 2 Propanediol Catabolism: 1, 1
- Inositol Metabolism: 1, 1
- Sulfur metabolism: 1, 0
- NAD Metabolism: 1, 2
- Nicotinate and nicotinamide metabolism: 1, 1
- Other: 1, 0
- Nitrite metabolism: 1, 1
- Folate biosynthesis: 1, 0
- Propanoate metabolism: 1, 0
- CoA Biosynthesis: 1, 1
- Vitamin B6 metabolism: 1, 1
- Pyridoxine Metabolism: 1, 0
- Raffinose Metabolism: 1, 1
- Alternate Carbon source: 1, 1
- Fructose and mannose metabolism: 1, 1
- Secondary transporters: 1, 0
- Oxidoreduction of electron transfer metabolites: 1, 1
- Sulfur Cysteine and methionine metabolism: 1, 0
- Lipopolysaccharide biosynthesis: 1, 1
- Cofactor and Prosthetic Group Metabolism: 1, 3
- Nucleotide interconversion: 1, 0
- Tryptophan metabolism: 1, 3

Biomass reaction Biomass reaction: 0.000215957 10-Formyltetrahydrofolate + 0.497466 L-Alanine + 0.000215957 S-Adenosyl-L-methionine + 0.286451 L-Arginine + 0.233442 L-Asparagine + 0.233442 L-Aspartate + 52.4155 ATP + 0.00504062 Calcium + 0.00504062 Chloride + 0.000557809 Coenzyme A + 9.68419e-05 Co2+ + 0.129292 CTP + 0.000686609 Cu2+ + 0.0886878 L-Cysteine + 0.0253397 DATP + 0.0261638 DCTP + 0.0261638 DGTP + 0.0253397 DTTP + 0.000215957 Flavin adenine dinucleotide oxidized + 0.00650293 Fe2+ + 0.00756142 Fe3+ + 0.254849 L-Glutamine + 0.254849 L-Glutamate + 0.59329 Glycine + 0.208303 GTP + 47.0666 H2O + 0.0917461 L-Histidine + 0.281354 L-Isoleucine + 0.189029 Potassium + 0.436303 L-Leucine + 0.332324 L-Lysine + 0.148832 L-Methionine + 0.00840103 Magnesium + 0.000215957 5,10-Methylenetetrahydrofolate + 0.000669178 Mn2+ + 9.68419e-05 Menaquinol 8 + 0.00177318 Nicotinamide adenine dinucleotide + 0.000432883 Nicotinamide adenine dinucleotide phosphate + 0.179414 L-Phenylalanine + 0.214074 L-Proline + 0.000215957 Pyridoxal 5'-phosphate + 0.000215957 Riboflavin + 0.208977 L-Serine + 0.004201 Sulfate + 0.000215957 5,6,7,8-Tetrahydrofolate + 0.000215957 Thiamine diphosphate + 0.245675 L-Threonine + 0.0550478 L-Tryptophan + 0.133541 L-Tyrosine + 0.0968419 Undecaprenyl-diphospho-N-acetylmuramoyl-(N-acetylglucosamine)-L-ala-D-glu-meso-2,6-diaminopimeloyl-D-ala-D-ala + 0.139553 UTP + 0.409798 L-Valine + 0.000330231 Zinc => 52.2462 ADP + 52.2462 H+ + 52.242 Phosphate + 0.749462 Diphosphate